Path2Models BMID000000141061: Reactions with no subsystem (part 3 of 3)
Organism: Chlamydia trachomatis serovar A (strain HAR-13 / ATCC VR-571B)
364 reactions and 153 genes.

256. MNXR61970_i, EC 2.4.1.18
   alpha-D-glucose ⇌ glycogen  (intracellular)
   Genes: MetaCyc_GJU4_924_MONOMER

257. MNXR37145_i, EC 2.4.1.1
   alpha-maltotetraose + alpha-D-glucose 1-phosphate(2-) ⇌ glycogen + phosphate  (intracellular)
   Genes: MetaCyc_GJU4_262_MONOMER

258. MNXR61973_i, EC 2.4.1.1
   limit dextrin + alpha-D-glucose 1-phosphate(2-) ⇌ glycogen + phosphate  (intracellular)
   Genes: MetaCyc_GJU4_262_MONOMER

259. MNXR22483_i, EC 2.4.1.25
   a long-linear glucan + alpha-D-glucose ⇌ a short glucan  (intracellular)
   Genes: MetaCyc_GJU4_91_MONOMER

260. MNXR62566_i, EC 2.4.1.25
   linear maltodextrin + alpha-D-glucose ⇌ linear maltodextrin + beta-maltose  (intracellular)
   Genes: MetaCyc_GJU4_91_MONOMER

261. 1,4-alpha-D-Glucan:orthophosphate alpha-D-glucosyltransferase (MNXR59286_i), EC 2.4.1.1
   linear maltodextrin + phosphate ⇌ linear maltodextrin + alpha-D-glucose 1-phosphate(2-)  (intracellular)
   Genes: MetaCyc_GJU4_262_MONOMER

262. MNXR37560_i, EC 2.4.1.1
   a linear malto-oligosaccharide + phosphate ⇌ a linear malto-oligosaccharide + alpha-D-glucose 1-phosphate(2-)  (intracellular)
   Genes: MetaCyc_GJU4_262_MONOMER

263. MNXR39737_i, EC 2.4.1.1
   alpha-maltotriose + alpha-D-glucose 1-phosphate(2-) ⇌ alpha-maltotetraose + phosphate  (intracellular)
   Genes: MetaCyc_GJU4_262_MONOMER

264. MNXR39730_i, EC 2.4.1.25
   beta-D-glucose + alpha-maltotetraose ⇌ alpha-maltotriose + beta-maltose  (intracellular)
   Genes: MetaCyc_GJU4_91_MONOMER

265. MNXR39733_i
   beta-D-glucose + alpha-maltoheptaose ⇌ alpha-maltohexaose + beta-maltose  (intracellular)
   Genes: MetaCyc_GJU4_91_MONOMER

266. MNXR39720_i, EC 3.2.1.20
   H2O + alpha-maltotriose ⇌ beta-maltose + alpha-D-glucose  (intracellular)

267. MNXR61972_i, EC 2.4.1.21
   ADP + alpha-D-glucose ⇌ ADP-D-glucose + alpha-D-glucose  (intracellular)
   Genes: MetaCyc_GJU4_848_MONOMER

268. MNXR62592_i, EC 2.4.1.25
   alpha-maltotriose + glucan ⇌ D-glucopyranose + glucan  (intracellular)
   Genes: MetaCyc_GJU4_91_MONOMER

269. MNXR63884_i, EC 3.2.1.33
   H2O + limit dextrin ⇌ alpha-maltotetraose + a debranched limit dextrin  (intracellular)
   Genes: MetaCyc_GJU4_45_MONOMER

270. MNXR37839_i, EC 2.4.1.1
   alpha-D-glucose 1-phosphate(2-) ⇌ a debranched limit dextrin + phosphate  (intracellular)
   Genes: MetaCyc_GJU4_262_MONOMER

271. MNXR19762_i, EC 3.2.1.33
   beta-D-glucose + a debranched limit dextrin ⇌ a limit dextrin with short branches + H2O  (intracellular)

272. MNXR63669_i, EC 2.4.1.25
   limit dextrin ⇌ a limit dextrin with short branches  (intracellular)
   Genes: MetaCyc_GJU4_91_MONOMER

273. MNXR37629_i, EC 2.4.1.1
   a long-linear glucan + phosphate ⇌ a long-linear glucan + alpha-D-glucose 1-phosphate(2-)  (intracellular)
   Genes: MetaCyc_GJU4_262_MONOMER

274. MNXR24255_i
   beta-D-ribose ⇌ aldehydo-D-ribose  (intracellular)

275. MNXR5507_i, EC 3.2.2.-
   H2O + cytidine ⇌ aldehydo-D-ribose + cytosine  (intracellular)

276. MNXR6175_i, EC 3.2.2.3
   H2O + uridine ⇌ uracil + aldehydo-D-ribose  (intracellular)

277. MNXR24137_i, EC 3.2.2.27
   uracil + an AP(apurinic or apyrimidinic) site created by glycosylic bond cleavage ⇌ a DNA with uracil  (intracellular)
   Genes: MetaCyc_GJU4_640_MONOMER

278. MNXR61623_i, EC 2.8.3.9
   acetoacetate + butanoyl-CoA ⇌ butyrate + acetoacetyl-CoA  (intracellular)

279. MNXR24016_i
   a ThiI sulfur-carrier protein + AMP + a thiocarboxy-adenylated-[ThiS-Protein] ⇌ a [ThiI sulfur-carrier protein]-S-sulfanylcysteine + a carboxy-adenylated-[ThiS sulfur-carrier protein]  (intracellular)

280. MNXR49832_i, EC 2.8.1.7
   L-cysteine zwitterion + a [ThiI sulfur-carrier protein]-L-cysteine ⇌ a [ThiI sulfur-carrier protein]-S-sulfanylcysteine + L-alanine zwitterion  (intracellular)
   Genes: MetaCyc_GJU4_272_MONOMER or MetaCyc_GJU4_727_MONOMER or MetaCyc_GJU4_762_MONOMER

281. MNXR24160_i, EC 2.8.1.7
   L-cysteine zwitterion + an L-cysteine desulfurase ⇌ L-alanine zwitterion + an [L-cysteine desulfurase]-S-sulfanyl-L-cysteine  (intracellular)
   Genes: MetaCyc_GJU4_272_MONOMER or MetaCyc_GJU4_727_MONOMER or MetaCyc_GJU4_762_MONOMER

282. MNXR49618_i
   an L-cysteine desulfurase + S-sulfanyl-[acceptor] ⇌ an [L-cysteine desulfurase]-S-sulfanyl-L-cysteine + a sulfur acceptor  (intracellular)
   Genes: MetaCyc_GJU4_272_MONOMER or MetaCyc_GJU4_727_MONOMER or MetaCyc_GJU4_762_MONOMER

283. MNXR22265_i
   AMP + an L-cysteine desulfurase + a thiocarboxy-adenylated-[ThiS-Protein] ⇌ an [L-cysteine desulfurase]-S-sulfanyl-L-cysteine + a carboxy-adenylated-[ThiS sulfur-carrier protein]  (intracellular)

284. MNXR62633_i, EC 2.8.1.7
   H(+) + L-cysteine zwitterion + a sulfur acceptor ⇌ L-alanine zwitterion + S-sulfanyl-[acceptor]  (intracellular)
   Genes: MetaCyc_GJU4_272_MONOMER or MetaCyc_GJU4_727_MONOMER or MetaCyc_GJU4_762_MONOMER

285. MNXR48354_i, EC 5.4.99.12
   a tRNA pseudouridine38-40 ⇌ a tRNA uridine38-40  (intracellular)
   Genes: MetaCyc_GJU4_98_MONOMER or MetaCyc_GJU4_110_MONOMER or MetaCyc_GJU4_491_MONOMER

286. MNXR24324_i, EC 3.1.13.1
   AMP + RNase II substrate with no poly-A tail ⇌ RNase II poly-A substrate mRNA  (intracellular)
   Genes: MetaCyc_GJU4_366_MONOMER or MetaCyc_GJU4_419_MONOMER

287. Formyl-L-methionyl peptide amidohydrolase (MNXR7342_i), EC 3.5.1.88
   H2O + formyl-L-methionyl peptide ⇌ H(+) + formate + methionyl peptide  (intracellular)
   Genes: MetaCyc_GJU4_373_MONOMER

288. GTP 7,8-8,9-dihydrolase (MNXR2834_i), EC 3.5.4.16
   H2O + GTP ⇌ H(+) + formate + 7,8-dihydroneopterin 3'-triphosphate(4-)  (intracellular)
   Genes: MetaCyc_GJU4_646_MONOMER

289. MNXR61809_i, EC 3.4.24.57
   H2O + a O-sialoglycoprotein ⇌ a peptide  (intracellular)
   Genes: MetaCyc_GJU4_206_MONOMER or MetaCyc_GJU4_363_MONOMER

290. MNXR61744_i, EC 3.4.11.18
   H2O + a protein with N-terminal methionine ⇌ L-methionine zwitterion + a peptide  (intracellular)
   Genes: MetaCyc_GJU4_907_MONOMER

291. MNXR61742_i, EC 3.4.11.15, 3.4.11.20, 3.4.11.21, 3.4.11.3, 3.4.11.6, 3.4.18.1, 3.4.21.-, 3.4.21.1, 3.4.21.10, 3.4.21.100, 3.4.21.102, 3.4.21.103, 3.4.21.106, 3.4.21.107, 3.4.21.108, 3.4.21.109, 3.4.21.112, 3.4.21.117, 3.4.21.118, 3.4.21.12, 3.4.21.19, 3.4.21.2, 3.4.21.20, 3.4.21.25, 3.4.21.26, 3.4.21.3, 3.4.21.34, 3.4.21.35, 3.4.21.36, 3.4.21.37, 3.4.21.39, 3.4.21.4, 3.4.21.48, 3.4.21.49, 3.4.21.50, 3.4.21.53, 3.4.21.57, 3.4.21.59, 3.4.21.61, 3.4.21.62, 3.4.21.63, 3.4.21.64, 3.4.21.65, 3.4.21.66, 3.4.21.67, 3.4.21.70, 3.4.21.71, 3.4.21.76, 3.4.21.78, 3.4.21.79, 3.4.21.80, 3.4.21.81, 3.4.21.82, 3.4.21.90, 3.4.21.91, 3.4.21.92, 3.4.21.93, 3.4.21.94, 3.4.21.96, 3.4.21.97, 3.4.21.99, 3.4.22.1, 3.4.22.10, 3.4.22.15, 3.4.22.16, 3.4.22.2, 3.4.22.25, 3.4.22.27, 3.4.22.3, 3.4.22.30, 3.4.22.31, 3.4.22.32, 3.4.22.33, 3.4.22.34, 3.4.22.35, 3.4.22.37, 3.4.22.38, 3.4.22.39, 3.4.22.41, 3.4.22.42, 3.4.22.43, 3.4.22.44, 3.4.22.46, 3.4.22.47, 3.4.22.48, 3.4.22.50, 3.4.22.51, 3.4.22.52, 3.4.22.6, 3.4.22.67, 3.4.22.7, 3.4.22.8, 3.4.23.1, 3.4.23.12, 3.4.23.16, 3.4.23.18, 3.4.23.19, 3.4.23.2, 3.4.23.20, 3.4.23.21, 3.4.23.22, 3.4.23.23, 3.4.23.24, 3.4.23.25, 3.4.23.26, 3.4.23.28, 3.4.23.29, 3.4.23.3, 3.4.23.30, 3.4.23.31, 3.4.23.32, 3.4.23.34, 3.4.23.40, 3.4.23.41, 3.4.23.42, 3.4.23.44, 3.4.23.47, 3.4.23.49, 3.4.23.5, 3.4.24.1, 3.4.24.11, 3.4.24.12, 3.4.24.15, 3.4.24.17, 3.4.24.18, 3.4.24.20, 3.4.24.21, 3.4.24.22, 3.4.24.23, 3.4.24.24, 3.4.24.25, 3.4.24.26, 3.4.24.27, 3.4.24.28, 3.4.24.29, 3.4.24.30, 3.4.24.31, 3.4.24.33, 3.4.24.34, 3.4.24.35, 3.4.24.36, 3.4.24.37, 3.4.24.38, 3.4.24.39, 3.4.24.40, 3.4.24.41, 3.4.24.42, 3.4.24.43, 3.4.24.44, 3.4.24.45, 3.4.24.46, 3.4.24.47, 3.4.24.48, 3.4.24.49, 3.4.24.50, 3.4.24.51, 3.4.24.52, 3.4.24.53, 3.4.24.54, 3.4.24.6, 3.4.24.60, 3.4.24.61, 3.4.24.62, 3.4.24.63, 3.4.24.65, 3.4.24.66, 3.4.24.67, 3.4.24.69, 3.4.24.72, 3.4.24.73, 3.4.24.74, 3.4.24.78, 3.4.24.81, 3.4.24.83, 3.4.24.85, 3.4.25.1, 5.3.4.1
   protein polypeptide chain ⇌ a peptide  (intracellular)
   Genes: MetaCyc_GJU4_76_MONOMER or MetaCyc_GJU4_300_MONOMER or MetaCyc_GJU4_746_MONOMER or MetaCyc_GJU4_857_MONOMER or MetaCyc_GJU4_876_MONOMER or MetaCyc_GJU4_364_MONOMER or MetaCyc_GJU4_829_MONOMER

292. MNXR61741_i, EC 3.4.11.-, 3.4.11.13, 3.4.11.22, 3.4.11.23
   H2O + protein polypeptide chain ⇌ an L-amino acid + a peptide  (intracellular)
   Genes: MetaCyc_GJU4_48_MONOMER

293. MNXR36926_i, EC 3.4.13.9
   L-proline + an L-amino acid ⇌ a dipeptide with proline at carboxy terminal + H2O  (intracellular)
   Genes: MetaCyc_GJU4_605_MONOMER

294. MNXR61739_i, EC 3.4.11.1, 3.4.11.14, 3.4.11.16, 3.4.11.9, 3.4.16.5, 3.4.17.1, 3.4.17.18, 3.4.17.19
   H2O + a peptide ⇌ an L-amino acid + a peptide  (intracellular)
   Genes: MetaCyc_GJU4_48_MONOMER

295. MNXR61786_i, EC 3.4.21.89
   H2O + a peptide with a leader sequence ⇌ a leader sequence + a peptide  (intracellular)
   Genes: MetaCyc_GJU4_21_MONOMER

296. MNXR61807_i, EC 3.4.24.-, 3.4.24.55, 3.4.24.76, 3.4.24.77
   H2O + protein polypeptide chain ⇌ a peptide  (intracellular)
   Genes: MetaCyc_GJU4_76_MONOMER or MetaCyc_GJU4_857_MONOMER

297. MNXR61783_i, EC 3.4.21.83, 3.4.24.16, 3.4.24.70
   oligopeptide ⇌ a peptide  (intracellular)
   Genes: MetaCyc_GJU4_76_MONOMER or MetaCyc_GJU4_857_MONOMER

298. MNXR61806_i, EC 3.4.24.32, 3.5.1.28
   H2O + peptidoglycan ⇌ N-acetylmuramate + a peptide  (intracellular)
   Genes: MetaCyc_GJU4_282_MONOMER

299. MNXR24228_i, EC 3.5.1.28
   GlcNAc-1,6-anhMurNAc-L-Ala-γ-D-Glu-DAP-D-Ala + H2O ⇌ N-acetyl-β-D-glucosamine(anhydrous)-N-acetylmuramate + L-alanyl-gamma-D-glutamyl-meso-diaminopimelate-D-alanine  (intracellular)
   Genes: MetaCyc_GJU4_282_MONOMER

300. MNXR24194_i, EC 5.99.1.-
   a DNA segment ⇌ a DNA segment in reverse orientation  (intracellular)
   Genes: MetaCyc_GJU4_685_MONOMER or MetaCyc_GJU4_922_MONOMER

301. MNXR21182_i
   4 H2O + 2 a peptidoglycan dimer (mycobacteria) ⇌ H(+) + a peptidoglycan with D,D cross-links (mycobacteria) + 4 D-alanine zwitterion + ω, mono-trans,octa-cis-decaprenyl diphosphate  (intracellular)

302. MNXR21372_i, EC 2.4.1.-
   H(+) + ω, mono-trans,octa-cis-decaprenyl diphosphate + a peptidoglycan dimer (mycobacteria) ⇌ 2 N-acetylglucosamine--N-acetylmuramyl-(pentapeptide) pyrophosphoryl-decaprenol  (intracellular)

303. MNXR62270_i, EC 2.4.1.227
   H(+) + N-acetylglucosamine--N-acetylmuramyl-(pentapeptide) pyrophosphoryl-decaprenol + UDP ⇌ N-acetylmuramoyl-pentapeptide-diphospho-decaprenol + UDP-N-acetyl-alpha-D-glucosamine(2-)  (intracellular)
   Genes: MetaCyc_GJU4_810_MONOMER

304. MNXR62269_i, EC 2.7.8.-
   UDP-N-acetylmuramoyl-L-alanyl-D-glutamyl-6-carboxy-L-lysyl-D-alanyl-D-alanine + trans,octacis-decaprenyl phosphate ⇌ N-acetylmuramoyl-pentapeptide-diphospho-decaprenol + UMP(2-)  (intracellular)
   Genes: MetaCyc_GJU4_806_MONOMER

305. RXN-14025
   UMP(2-) + H2O ⇌ uridine + phosphate  (intracellular)
   Genes: MetaCyc_GJU4_229_MONOMER

306. MNXR37391_i, EC 2.7.8.13
   ditrans,octacis-undecaprenyl phosphate + UDP-N-acetylmuramoyl-L-alanyl-γ-D-glutamyl-L-lysyl-D-alanine ⇌ N-acetylmuramoyl-L-alanyl-γ-D-glutamyl-L-lysyl- D-alanyl-diphosphoundecaprenol + UMP(2-)  (intracellular)
   Genes: MetaCyc_GJU4_806_MONOMER

307. MNXR36198_i, EC 2.7.8.13
   UDP-N-acetylmuramoyl-L-alanyl-gamma-D-glutamyl-L-lysyl-D-alanyl-D-alanine(3-) + ditrans,octacis-undecaprenyl phosphate ⇌ undecaprenyldiphosphonato-N-acetylmuramoyl-L-alanyl-D-gamma-glutamyl-L-lysyl-D-alanyl-D-alanine + UMP(2-)  (intracellular)
   Genes: MetaCyc_GJU4_806_MONOMER

308. MNXR14429_i, EC 3.1.3.2, 3.6.1.29, 3.6.1.5
   H(+) + 2 H(+) + UMP(2-) + 2 phosphate ⇌ UTP (3-) + 2 H2O  (intracellular)

309. MNXR21181_i
   4 H2O + 2 a peptidoglycan dimer (mycobacteria) ⇌ H(+) + a peptidoglycan with L,D cross-links (mycobacteria) + 4 D-alanine zwitterion + ω, mono-trans,octa-cis-decaprenyl diphosphate  (intracellular)

310. UDP-N-acetylmuramoyl-L-alanyl-D-glutamyl-6-carboxy-L-lysyl-D-alanyl-D-alanine carboxypeptidase (MNXR60968_i), EC 3.4.17.8
   D-alanine zwitterion + UDP-N-acetylmuramoyl-L-alanyl-D-glutamyl-meso-2,6-diaminoheptanedioate-D-alanine(4-) ⇌ UDP-N-acetylmuramoyl-L-alanyl-D-glutamyl-6-carboxy-L-lysyl-D-alanyl-D-alanine + H2O  (intracellular)
   Genes: MetaCyc_GJU4_582_MONOMER

311. MNXR62278_i, EC 3.4.16.4
   H(+) + a peptidoglycan with D,D cross-link (S. aureus) + 4 D-alanine zwitterion + Undecaprenyl diphosphate ⇌ 2 a peptidoglycan dimer (S. aureus) + 3 H2O  (intracellular)
   Genes: MetaCyc_GJU4_582_MONOMER

312. MNXR62348_i, EC 3.4.16.4
   a peptidoglycan dimer (meso-diaminopimelate containing) + 2 H2O ⇌ a peptidoglycan with D,D cross-links (meso-diaminopimelate containing) + 2 D-alanine zwitterion + Undecaprenyl diphosphate  (intracellular)
   Genes: MetaCyc_GJU4_582_MONOMER

313. MNXR62358_i, EC 3.4.16.4
   H(+) + a peptidoglycan with D,D cross-link (E. faecium) + 4 D-alanine zwitterion + Undecaprenyl diphosphate ⇌ 2 a peptidoglycan dimer (E. faeciums) + 3 H2O  (intracellular)
   Genes: MetaCyc_GJU4_582_MONOMER

314. MNXR19851_i, EC 3.4.16.4
   D-alanine zwitterion + a N-acetylglucosamine--N-acetylmuramyl-(tetrapeptide) pyrophosphoryl-undecaprenol ⇌ a lipid II + H2O  (intracellular)
   Genes: MetaCyc_GJU4_582_MONOMER

315. MNXR35070_i, EC 3.4.17.14
   D-alanine zwitterion + UDP-N-acetylmuramoyl-L-alanyl-γ-D-glutamyl-L-lysyl-D-alanine ⇌ UDP-N-acetylmuramoyl-L-alanyl-gamma-D-glutamyl-L-lysyl-D-alanyl-D-alanine(3-) + H2O  (intracellular)
   Genes: MetaCyc_GJU4_582_MONOMER

316. MNXR26369_i, EC 6.3.2.10
   H(+) + UDP-N-acetylmuramoyl-L-alanyl-gamma-D-glutamyl-L-lysyl-D-alanyl-D-alanine(3-) + ADP + phosphate ⇌ ATP + D-alanyl-D-alanine + UDP-N-acetylmuramoyl-L-alanyl-D-gamma-glutamyl-L-lysine(3-)  (intracellular)
   Genes: MetaCyc_GJU4_805_MONOMER

317. MNXR61525_i, EC 2.4.1.129
   undecaprenyldiphosphonato-N-acetyl-(N-acetylglucosaminyl)muramoyl-L-alanyl-gamma-D-glutamyl-L-lysyl-D-alanyl-D-alanine + peptidoglycan ⇌ peptidoglycan + Undecaprenyl diphosphate  (intracellular)

318. MNXR61699_i, EC 3.2.1.17
   H2O + peptidoglycan ⇌ N-acetyl-D-glucosamine + a peptidoglycan with cleaved N-acetyl-glucosamine  (intracellular)
   Genes: MetaCyc_GJU4_808_MONOMER

319. MNXR63920_i, EC 2.4.1.129
   H(+) + a peptidoglycan dimer (meso-diaminopimelate containing) + Undecaprenyl diphosphate ⇌ 2 N-acetylmuramoyl-L-alanyl-D-glutamyl-meso-2,6-diaminopimelyl-D-alanyl-D-alanine-diphosphoundecaprenyl-N-acetylglucosamine  (intracellular)
   Genes: MetaCyc_GJU4_284_MONOMER

320. RXN-14026
   CMP + H2O ⇌ cytidine + phosphate  (intracellular)
   Genes: MetaCyc_GJU4_229_MONOMER

321. MNXR19655_i, EC 3.1.22.4
   DNA combined with exogenous DNA to form a recombinational junction ⇌ resolution of recombinational junction formation of two intact strands  (intracellular)
   Genes: MetaCyc_GJU4_193_MONOMER

322. MNXR61689_i, EC 3.2.1.14
   H2O + chitin ⇌ chitodextrin  (intracellular)
   Genes: MetaCyc_GJU4_131_MONOMER

323. MNXR62644_i, EC 3.2.1.14
   H2O + chitodextrin ⇌ beta-D-GlcpNAc-(1->4)-beta-D-GlcpNAc-(1->4)-beta-D-GlcpNAc  (intracellular)
   Genes: MetaCyc_GJU4_131_MONOMER

324. MNXR62643_i, EC 3.2.1.14
   H2O + chitodextrin ⇌ N,N'-diacetylchitobiose  (intracellular)
   Genes: MetaCyc_GJU4_131_MONOMER

325. MNXR37580_i, EC 3.2.1.-
   H2O + chitin ⇌ N,N'-diacetylchitobiose  (intracellular)
   Genes: MetaCyc_GJU4_131_MONOMER

326. MNXR62606_i, EC 3.1.1.29
   H2O + Asn-tRNA(Asn) ⇌ 2 H(+) + L-asparagine zwitterion + tRNA(Asn)  (intracellular)
   Genes: MetaCyc_GJU4_851_MONOMER

327. MNXR61873_i, EC 3.1.1.29
   H2O + N-substituted aminoacyl-tRNA ⇌ an N-substituted amino acid + polynucleotide  (intracellular)
   Genes: MetaCyc_GJU4_851_MONOMER

328. MNXR63873_i, EC 2.7.7.-
   single-stranded DNA ⇌ a short RNA Segment  (intracellular)
   Genes: MetaCyc_GJU4_843_MONOMER

329. MNXR20038_i, EC 5.3.4.1
   a protein with correct disulfide bonds ⇌ a protein with incorrect disulfide bonds  (intracellular)
   Genes: MetaCyc_GJU4_829_MONOMER

330. Adenosine 3',5'-bisphosphate 3'-phosphohydrolase (MNXR965_i), EC 3.1.3.7
   H2O + adenosine 3',5'-bisphosphate ⇌ AMP + phosphate  (intracellular)
   Genes: MetaCyc_GJU4_823_MONOMER

331. MNXR2316_i, EC 6.3.3.2
   (6R)-5,10-methenyltetrahydrofolate + ADP + phosphate ⇌ (6S)-5-formyltetrahydrofolate(2-) + ATP  (intracellular)

332. MNXR20037_i, EC 5.3.3.14
   a cis-Δ3-decenoyl-[acp] ⇌ a trans-Δ2-decenoyl-[acp]  (intracellular)

333. MNXR9199_i, EC 5.4.99.22
   a pseudouridine2605 in 23S rRNA ⇌ a 23S rRNA uridine2605  (intracellular)
   Genes: MetaCyc_GJU4_695_MONOMER or MetaCyc_GJU4_764_MONOMER

334. MNXR9881_i, EC 3.6.1.5
   2 H2O + CTP(3-) ⇌ H(+) + 2 H(+) + CMP + 2 phosphate  (intracellular)

335. MNXR63871_i
   ADP + single-stranded DNA + phosphate ⇌ a supercoiled duplex DNA + ATP  (intracellular)
   Genes: MetaCyc_GJU4_528_MONOMER or MetaCyc_GJU4_586_MONOMER or MetaCyc_GJU4_749_MONOMER

336. MNXR20028_i, EC 4.2.99.18
   a 3'-terminal unsaturated sugar + a 5'-phosphopolynucleotide ⇌ a DNA containing abasic site  (intracellular)
   Genes: MetaCyc_GJU4_737_MONOMER

337. MNXR61838_i, EC 5.99.1.3
   ATP + double-stranded DNA ⇌ a negatively supercoiled DNA + ADP + phosphate  (intracellular)
   Genes: MetaCyc_GJU4_198_MONOMER or MetaCyc_GJU4_199_MONOMER or MetaCyc_GJU4_697_MONOMER or MetaCyc_GJU4_698_MONOMER

338. MNXR20040_i, EC 5.99.1.2
   a negatively supercoiled DNA ⇌ a relaxed DNA  (intracellular)
   Genes: MetaCyc_GJU4_678_MONOMER

339. MNXR9193_i, EC 5.4.99.28
   a tRNA pseudouridine32 ⇌ a tRNA uridine32  (intracellular)
   Genes: MetaCyc_GJU4_695_MONOMER

340. MNXR9197_i, EC 5.4.99.20
   a 23S rRNA pseudouridine2457 ⇌ a 23S rRNA uridine2457  (intracellular)
   Genes: MetaCyc_GJU4_695_MONOMER

341. MNXR21745_i, EC 5.4.99.24
   a 23S rRNA pseudouridine955/2504/2580 ⇌ a 23S rRNA uridine955/2504/2580  (intracellular)
   Genes: MetaCyc_GJU4_695_MONOMER

342. MNXR9198_i, EC 5.4.99.21
   a 23S rRNA pseudouridine2604 ⇌ a uridine2604 in 23S rRNA  (intracellular)
   Genes: MetaCyc_GJU4_695_MONOMER

343. MNXR21744_i, EC 5.4.99.23
   a 23S rRNA pseudouridine1911/1915/1917 ⇌ a 23S rRNA uridine1911/1915/1917  (intracellular)
   Genes: MetaCyc_GJU4_695_MONOMER

344. MNXR63859_i, EC 3.1.11.5
   double-stranded DNA ⇌ a 5'-phosphooligonucleotide  (intracellular)
   Genes: MetaCyc_GJU4_34_MONOMER or MetaCyc_GJU4_674_MONOMER or MetaCyc_GJU4_675_MONOMER or MetaCyc_GJU4_687_MONOMER

345. MNXR19648_i, EC 3.1.21.2
   an AP(apurinic or apyrimidinic) site created by glycosylic bond cleavage ⇌ AP site removed from DNA  (intracellular)
   Genes: MetaCyc_GJU4_658_MONOMER

346. MNXR62226_i, EC 4.1.2.25
   glycolaldehyde + 2-amino-6-(hydroxymethyl)-7,8-dihydropteridin-4-ol ⇌ 7,8-dihydromonapterin  (intracellular)
   Genes: MetaCyc_GJU4_647_MONOMER

347. MNXR20621_i, EC 1.11.1.7
   2 H2O + 2 a phenoxyl radical of a phenolic donor ⇌ a phenolic donor + hydrogen peroxide  (intracellular)
   Genes: MetaCyc_GJU4_634_MONOMER

348. MNXR49336_i, EC 5.2.1.8
   peptidylproline (ω = 180) ⇌ peptidylproline (ω = 0)  (intracellular)
   Genes: MetaCyc_GJU4_572_MONOMER

349. MNXR62026_i, EC 2.1.2.9
   (6S)-5,6,7,8-tetrahydrofolate + N-formylmethionyl-tRNA(fMet) ⇌ 10-formyltetrahydrofolate(2-) + L-methionyl-tRNA(fMet)  (intracellular)
   Genes: MetaCyc_GJU4_561_MONOMER

350. MNXR63856_i
   sn-glycerol 1-phosphate(2-) + a diacylglycerol prolipoprotein ⇌ a prolipoprotein + sn-glycerol 3-phosphate(2-)  (intracellular)
   Genes: MetaCyc_GJU4_266_MONOMER

351. RXN-13805
   hexadecanedioyl-CoA: C37H60N7O19P3S + sn-glycerol 3-phosphate(2-) ⇌ CoA + 1-C16:0-DCA-2-LPA: C19H35O9P  (intracellular)
   Genes: MetaCyc_GJU4_858_MONOMER

352. 2'-Deoxyribonucleoside diphosphate:oxidized-thioredoxin 2'-oxidoreductase (MNXR7457_i), EC 1.17.4.1
   thioredoxin + ribonucleoside diphosphate ⇌ thioredoxin disulfide + H2O + 2'-deoxyribonucleoside diphosphate  (intracellular)
   Genes: MetaCyc_GJU4_880_MONOMER or MetaCyc_GJU4_881_MONOMER

353. MNXR64198_i
   thioredoxin ⇌ thioredoxin disulfide + 2 e(-)  (intracellular)

354. MNXR63926_i, EC 1.11.1.15
   thioredoxin + alkyl hydroperoxide ⇌ thioredoxin disulfide + H2O + a primary alcohol  (intracellular)
   Genes: MetaCyc_GJU4_634_MONOMER

355. MNXR61450_i, EC 1.11.1.15
   [protein]-disulfide + H2O + a primary alcohol ⇌ alkyl hydroperoxide + 2 peptidyl-cysteine  (intracellular)
   Genes: MetaCyc_GJU4_634_MONOMER

356. MNXR5040_i, EC 1.11.1.16
   thioredoxin + hydrogen peroxide ⇌ thioredoxin disulfide + 2 H2O  (intracellular)
   Genes: MetaCyc_GJU4_634_MONOMER

357. MNXR20822_i, EC 2.3.1.-
   a (R)-3-hydroxycerotoyl-[acp] ⇌ a trans-hexacos-2-enoyl-[acp] + H2O  (intracellular)

358. MNXR24544_i, EC 2.3.1.-
   a (R)-3-hydroxylignoceroyl-[acp] ⇌ a trans-tetracos-2-enoyl-[acp] + H2O  (intracellular)

359. MNXR24494_i, EC 2.3.1.-
   a (R)-3-hydroxyarachidoyl-[acp] ⇌ a trans-eicos-2-enoyl-[acp] + H2O  (intracellular)

360. BIOMASS_REACTION
   glycine + L-tyrosine zwitterion + L-aspartate(1-) + L-lysinium(1+) + L-threonine zwitterion + L-isoleucine zwitterion + L-leucine zwitterion + L-valine zwitterion + L-argininium(1+) + L-asparagine zwitterion + glutamate(1-) + L-glutamine zwitterion + L-proline + L-histidine zwitterion + L-alanine zwitterion + L-serine + L-cysteine zwitterion + L-methionine zwitterion + L-phenylalanine + L-tryptophan zwitterion + AMP + GMP(3-) + CMP + UMP(2-) + dAMP + dGMP(2-) + dCMP(2-) + dTMP + glycogen + ATP → ADP + phosphate + biomass  (biomass)

361. MNXR19827_i, EC 3.4.11.-, 3.4.11.2, 3.4.21.-
   polypeptide ⇌ 2 polypeptide  (intracellular)
   Genes: MetaCyc_GJU4_876_MONOMER

362. MNXR63367_i, EC 2.4.1.11
   a glucosylated glycogenin + UDP ⇌ a glucosylated glycogenin + UDP-D-glucose(2-)  (intracellular)
   Genes: MetaCyc_GJU4_848_MONOMER

363. Phosphoprotein phosphohydrolase (MNXR59120_i), EC 3.1.3.16
   H2O + a phosphoprotein ⇌ protein polypeptide chain + phosphate  (intracellular)
   Genes: MetaCyc_GJU4_273_MONOMER

364. ATP:protein phosphotransferase (MNXR59119_i), EC 2.7.1.13, 2.7.11.1, 2.7.11.10, 2.7.11.11, 2.7.11.12, 2.7.11.13, 2.7.11.17, 2.7.11.21, 2.7.11.22, 2.7.11.24, 2.7.11.25, 2.7.11.30, 2.7.11.8, 2.7.11.9, 2.7.12.1, 2.7.12.2
   ATP + protein polypeptide chain ⇌ a phosphoprotein + ADP  (intracellular)
   Genes: MetaCyc_GJU4_150_MONOMER or MetaCyc_GJU4_315_MONOMER or MetaCyc_GJU4_710_MONOMER